One subsystem of Path2Models BMID000000141546, a genome-scale metabolic model of Methanocaldococcus fervens (strain DSM 4213 / JCM 157852 / AG86): 8 reactions and 6 genes.
The model assigns no subsystems; reactions are grouped by the KEGG pathway of their KEGG reaction, so a group may be only a fragment of its pathway. Arrows are two-way because the pipeline did not curate directions.

1. R07461
   [Enzyme]-S-sulfanylcysteine + C15813 <-> C15814  (intracellular)
   Genes: thiI [Mefer_0763]

2. ATP:4-amino-2-methyl-5-phosphomethylpyrimidine phosphotransferase, EC 2.7.4.7
   2-Methyl-4-amino-5-hydroxymethylpyrimidine diphosphate + ADP <-> ATP + 4-amino-2-methyl-5-phosphonatomethylpyrimidine(2-)  (intracellular)
   Genes: MEFER_RS02220 [Mefer_0443] or MetaCyc_GHUI_452_MONOMER

3. ATP:4-amino-5-hydroxymethyl-2-methylpyrimidine 5-phosphotransferase, EC 2.7.1.49
   H(+) + ADP + 4-amino-2-methyl-5-phosphonatomethylpyrimidine(2-) <-> ATP + 4-amino-5-hydroxymethyl-2-methylpyrimidine  (intracellular)
   Genes: MEFER_RS02220 [Mefer_0443] or MetaCyc_GHUI_452_MONOMER

4. R03472
   4-amino-5-hydroxymethyl-2-methylpyrimidine <-> 5-amino-1-(5-phosphonato-D-ribosyl)imidazol-3-ium  (intracellular)
   Genes: thiC [Mefer_0126]

5. 2-methyl-4-amino-5-hydroxymethylpyrimidine-diphosphate:4-methyl-5-(2-phosphoethyl)-thiazole 2-methyl-4-aminopyridine-5-methenyltransferase, EC 2.5.1.3
   H(+) + 2-Methyl-4-amino-5-hydroxymethylpyrimidine diphosphate + 4-methyl-5-(2-phosphonatooxyethyl)thiazole(2-) <-> diphosphate(3-) + thiamine(1+) monophosphate(2-)  (intracellular)
   Genes: MetaCyc_GHUI_452_MONOMER

6. ATP:thiamin-phosphate phosphotransferase, EC 2.7.4.16
   ATP + thiamine(1+) monophosphate(2-) <-> ADP + Thiamine diphosphate  (intracellular)
   Genes: thiL [Mefer_1244] or MetaCyc_GHUI_1286_MONOMER

7. Thiamin diphosphate phosphohydrolase, EC 3.6.1.15
   H2O + Thiamine diphosphate <-> H(+) + thiamine(1+) monophosphate(2-) + phosphate  (intracellular)
   Genes: thiL [Mefer_1244]

8. ATP:4-methyl-5-(2-hydroxyethyl)-thiazole 2-phosphotransferase, EC 2.7.1.50
   H(+) + ADP + 4-methyl-5-(2-phosphonatooxyethyl)thiazole(2-) <-> ATP + 5-(2-hydroxyethyl)-4-methylthiazole  (intracellular)

Subsystem: Thiamine metabolism